Phosphatidylcholine Biosynthesis PC(22:5(7Z,10Z,13Z,16Z,19Z)/20:4(8Z,11Z,14Z,17Z)) (SMP0150447, PW152116)

Organism: Bos taurus
Category: Metabolite Pathway / Metabolic
Propagated by homology from SMP0014958

Description
Phosphatidylcholines (PC) are a class of phospholipids that incorporate a phosphocholine headgroup into a diacylglycerol backbone. They are the most abundant phospholipid in eukaryotic cell membranes and has both structural and signalling roles. In eukaryotes, there exist two phosphatidylcholine biosynthesis pathways: the Kennedy pathway and the methylation pathway. The Kennedy pathway begins with the direct phosphorylation of free choline into phosphocholine followed by conversion into CDP-choline and subsequently phosphatidylcholine. It is the major synthesis route in animals. The methylation pathway involves the 3 successive methylations of phosphatidylethanolamine to form phosphatidylcholine. The first reaction of the Kennedy pathway involves the cytosol-localized enzyme choline/ethanolamine kinase catalyzing the conversion of choline into phosphocholine. Second, choline-phosphate cytidylyltransferase, localized to the endoplasmic reticulum membrane, catalyzes the conversion of phosphocholine to CDP-choline. Last, choline/ethanolaminephosphotransferase catalyzes phosphatidylcholine biosynthesis from CDP-choline. It requires either magnesium or manganese ions as cofactors. A parallel Kennedy pathway forms phosphatidylethanolamine from ethanolamine - the only difference being a different enzyme, ethanolamine-phosphate cytidylyltransferase, catalyzing the second step. Phosphatidylethanolamine is also synthesized from phosphatidylserine in the mitochondrial membrane by phosphatidylserine decarboxylase. Phosphatidylethanolamine funnels into the methylation pathway in which phosphatidylethanolamine N-methyltransferase (PEMT) then catalyzes three sequential N-methylation steps to convert phosphatidylethanolamine to phosphatidylcholine. PEMT uses S-adenosyl-L-methionine as a methyl donor.

Reactions among these elements
1. Ethanolamine + Adenosine triphosphate => O-Phosphoethanolamine + Adenosine diphosphate + Hydrogen Ion; catalysed by Choline/ethanolamine kinase
2. Cytidine triphosphate + O-Phosphoethanolamine => Pyrophosphate + CDP-ethanolamine; catalysed by Ethanolamine-phosphate cytidylyltransferase (PCYT2)
3. CDP-ethanolamine + DG(22:5(7Z,10Z,13Z,16Z,19Z)/20:4(8Z,11Z,14Z,17Z)/0:0) => Cytidine monophosphate + PE(22:5(7Z,10Z,13Z,16Z,19Z)/20:4(8Z,11Z,14Z,17Z)); catalysed by Choline/ethanolaminephosphotransferase
4. S-Adenosylmethionine + PE(22:5(7Z,10Z,13Z,16Z,19Z)/20:4(8Z,11Z,14Z,17Z)) => S-Adenosylhomocysteine + PE-NMe(22:5(7Z,10Z,13Z,16Z,19Z)/20:4(8Z,11Z,14Z,17Z)); catalysed by Phosphatidylethanolamine N-methyltransferase
5. PE-NMe(22:5(7Z,10Z,13Z,16Z,19Z)/20:4(8Z,11Z,14Z,17Z)) + S-Adenosylmethionine => PE-NMe2(22:5(7Z,10Z,13Z,16Z,19Z)/20:4(8Z,11Z,14Z,17Z)) + S-Adenosylhomocysteine; catalysed by Phosphatidylethanolamine N-methyltransferase
6. S-Adenosylmethionine + PE-NMe2(22:5(7Z,10Z,13Z,16Z,19Z)/20:4(8Z,11Z,14Z,17Z)) => S-Adenosylhomocysteine + PC(22:5(7Z,10Z,13Z,16Z,19Z)/20:4(8Z,11Z,14Z,17Z)); catalysed by Phosphatidylethanolamine N-methyltransferase
7. Choline + Adenosine triphosphate => Phosphorylcholine + Adenosine diphosphate; catalysed by Choline/ethanolamine kinase
8. Phosphorylcholine + Cytidine triphosphate + Hydrogen Ion => CDP-Choline + Pyrophosphate; catalysed by Choline-phosphate cytidylyltransferase (PCYT2)
9. CDP-Choline + DG(22:5(7Z,10Z,13Z,16Z,19Z)/20:4(8Z,11Z,14Z,17Z)/0:0) => Cytidine monophosphate + Hydrogen Ion + PC(22:5(7Z,10Z,13Z,16Z,19Z)/20:4(8Z,11Z,14Z,17Z)); catalysed by Choline/ethanolaminephosphotransferase
10. Phosphorylcholine => CDP-Choline; catalysed by Choline-phosphate cytidylyltransferase A (PCYT2)
11. PS(22:5(7Z,10Z,13Z,16Z,19Z)/20:4(8Z,11Z,14Z,17Z)) => PE(22:5(7Z,10Z,13Z,16Z,19Z)/20:4(8Z,11Z,14Z,17Z)) + Carbon dioxide; catalysed by Phosphatidylserine decarboxylase

Proteins
Ethanolamine-phosphate cytidylyltransferase (PCYT2, Q5EA75); Phosphatidylethanolamine N-methyltransferase (PEMT, Q7YRH6); Choline-phosphate cytidylyltransferase; Choline/ethanolamine kinase; Choline/EthanolaminePhosphoTransferase

Genes in the diagram
CHKA, CHPT1

Metabolites
Adenosine diphosphate; Adenosine triphosphate; Carbon dioxide; CDP-Choline; CDP-ethanolamine; Choline; Cytidine monophosphate; Cytidine triphosphate; DG(22:5(7Z,10Z,13Z,16Z,19Z)/20:4(8Z,11Z,14Z,17Z)/0:0); Ethanolamine; Hydrogen Ion; O-Phosphoethanolamine; PC(22:5(7Z,10Z,13Z,16Z,19Z)/20:4(8Z,11Z,14Z,17Z)); PE(22:5(7Z,10Z,13Z,16Z,19Z)/20:4(8Z,11Z,14Z,17Z)); PE-NMe(22:5(7Z,10Z,13Z,16Z,19Z)/20:4(8Z,11Z,14Z,17Z)); PE-NMe2(22:5(7Z,10Z,13Z,16Z,19Z)/20:4(8Z,11Z,14Z,17Z)); Phosphorylcholine; PS(22:5(7Z,10Z,13Z,16Z,19Z)/20:4(8Z,11Z,14Z,17Z)); Pyrophosphate; S-Adenosylhomocysteine; S-Adenosylmethionine

References
PMID 16305752, PMID 19393038, PMID 6859873